FNEF8-bin_6_1 (celawson87/reverseEcology): Reactions with no subsystem (part 1 of 3)
Organism: an organism or community that the file does not name
370 reactions and 156 genes.

reaction | equation | compartment | EC | gene rule | PMID
rxn08180_c: Biotin synthase | S-Adenosyl-L-methionine + S + Dethiobiotin => L-Methionine + H+ + BIOT + 5'-Deoxyadenosine | cytosol | 2.8.1.6 | FNEF8-bin_6_._genome_._CDS_._2614 | -
rxn12635_c: aminopeptidase | H2O + Gly-Met <=> Glycine + L-Methionine | cytosol | 3.4.13.18 | FNEF8-bin_6_._genome_._CDS_._3756 or FNEF8-bin_6_._genome_._CDS_._3969 or FNEF8-bin_6_._genome_._CDS_._4025 | -
rxn12637_c: aminopeptidase | H2O + gly-asp-L <=> Glycine + L-Aspartate | cytosol | 3.4.13.18 | FNEF8-bin_6_._genome_._CDS_._3756 or FNEF8-bin_6_._genome_._CDS_._3969 or FNEF8-bin_6_._genome_._CDS_._4025 | -
rxn12846_c: Gly-Phe aminopeptidase | H2O + Gly-Phe <=> Glycine + L-Phenylalanine | cytosol | 3.4.11.2 | FNEF8-bin_6_._genome_._CDS_._3756 or FNEF8-bin_6_._genome_._CDS_._3969 or FNEF8-bin_6_._genome_._CDS_._4025 | -
rxn12641_c: aminopeptidase | H2O + L-alanylglycine <=> Glycine + L-Alanine | cytosol | 3.4.13.18 | FNEF8-bin_6_._genome_._CDS_._3756 or FNEF8-bin_6_._genome_._CDS_._3969 or FNEF8-bin_6_._genome_._CDS_._4025 | -
rxn12847_c: Gly-Try aminopeptidase | H2O + Gly-Tyr <=> Glycine + L-Tyrosine | cytosol | 3.4.11.2 | FNEF8-bin_6_._genome_._CDS_._3756 or FNEF8-bin_6_._genome_._CDS_._3969 or FNEF8-bin_6_._genome_._CDS_._4025 | -
rxn12646_c: aminopeptidase | H2O + Gly-Gln <=> Glycine + L-Glutamine | cytosol | 3.4.13.18 | FNEF8-bin_6_._genome_._CDS_._3756 or FNEF8-bin_6_._genome_._CDS_._3969 or FNEF8-bin_6_._genome_._CDS_._4025 | -
rxn12844_c: Gly-Cys aminopeptidase | H2O + Gly-Cys <=> Glycine + L-Cysteine | cytosol | 3.4.11.2 | FNEF8-bin_6_._genome_._CDS_._3756 or FNEF8-bin_6_._genome_._CDS_._3969 or FNEF8-bin_6_._genome_._CDS_._4025 | -
rxn12634_c: methionyl_aminopeptidase | H2O + gly-glu-L <=> L-Glutamate + Glycine | cytosol | - | FNEF8-bin_6_._genome_._CDS_._3756 or FNEF8-bin_6_._genome_._CDS_._3969 or FNEF8-bin_6_._genome_._CDS_._4025 | -
rxn01210_c: 10-Formyltetrahydrofolate:L-glutamate ligase (ADP-forming) | ATP + L-Glutamate + 10-Formyltetrahydrofolate => ADP + Phosphate + H+ + 10-Formyl-THF-L-glutamate | cytosol | 6.3.2.12, 6.3.2.17 | FNEF8-bin_6_._genome_._CDS_._1861 and FNEF8-bin_6_._genome_._CDS_._1861 | -
rxn12640_c: methionyl_aminopeptidase | H2O + ala-L-glu-L <=> L-Glutamate + L-Alanine | cytosol | - | FNEF8-bin_6_._genome_._CDS_._3756 or FNEF8-bin_6_._genome_._CDS_._3969 or FNEF8-bin_6_._genome_._CDS_._4025 | -
rxn02792_c: gamma glutamyltranspeptidase family protein | L-Glutamate + H+ + L-3-Cyanoalanine => H2O + CO2 + gamma-Glutamyl-3-aminopropiononitrile | cytosol | 2.3.2.2 | FNEF8-bin_6_._genome_._CDS_._4152 or FNEF8-bin_6_._genome_._CDS_._2790 | -
rxn00181_c: ATP:L-glutamate 1-phosphotransferase | ATP + L-Glutamate + H+ <=> ADP + L-Glutamyl 1-phosphate | cytosol | 2.7.2.13 | FNEF8-bin_6_._genome_._CDS_._2771 | -
rxn12644_c: methionyl_aminopeptidase | H2O + ala-L-Thr-L <=> L-Alanine + L-Threonine | cytosol | - | FNEF8-bin_6_._genome_._CDS_._3756 or FNEF8-bin_6_._genome_._CDS_._3969 or FNEF8-bin_6_._genome_._CDS_._4025 | -
rxn12639_c: aminopeptidase | H2O + Ala-Gln <=> L-Alanine + L-Glutamine | cytosol | 3.4.13.18 | FNEF8-bin_6_._genome_._CDS_._3756 or FNEF8-bin_6_._genome_._CDS_._3969 or FNEF8-bin_6_._genome_._CDS_._4025 | -
rxn12633_c: aminopeptidase | H2O + ala-L-asp-L <=> L-Alanine + L-Aspartate | cytosol | 3.4.13.18 | FNEF8-bin_6_._genome_._CDS_._3756 or FNEF8-bin_6_._genome_._CDS_._3969 or FNEF8-bin_6_._genome_._CDS_._4025 | -
rxn12642_c: aminopeptidase | H2O + Ala-His <=> L-Alanine + L-Histidine | cytosol | 3.4.13.18 | FNEF8-bin_6_._genome_._CDS_._3756 or FNEF8-bin_6_._genome_._CDS_._3969 or FNEF8-bin_6_._genome_._CDS_._4025 | -
rxn12636_c: methionyl_aminopeptidase | H2O + H+ + met-L-ala-L <=> L-Alanine + L-Methionine | cytosol | - | FNEF8-bin_6_._genome_._CDS_._3756 or FNEF8-bin_6_._genome_._CDS_._3969 or FNEF8-bin_6_._genome_._CDS_._4025 | -
rxn00859_c: L-Histidinol:NAD+ oxidoreductase | H2O + 2 NAD + L-Histidinol <=> 2 NADH + 3 H+ + L-Histidine | cytosol | 1.1.1.23 | FNEF8-bin_6_._genome_._CDS_._2703 | -
rxn12845_c: Gly-Leu aminopeptidase | H2O + Gly-Leu <=> Glycine + L-Leucine | cytosol | 3.4.11.2 | FNEF8-bin_6_._genome_._CDS_._3756 or FNEF8-bin_6_._genome_._CDS_._3969 or FNEF8-bin_6_._genome_._CDS_._4025 | -
rxn03094_c: Glycodeoxycholate amidohydrolase | H2O + Glycodeoxycholate <=> Glycine + Deoxycholate | cytosol | 3.5.1.24 | FNEF8-bin_6_._genome_._CDS_._3939 | -
rxn12645_c: methionyl_aminopeptidase | H2O + gly-asn-L <=> Glycine + L-Asparagine | cytosol | - | FNEF8-bin_6_._genome_._CDS_._3756 or FNEF8-bin_6_._genome_._CDS_._3969 or FNEF8-bin_6_._genome_._CDS_._4025 | -
rxn03095_c: Taurodeoxycholate amidohydrolase | H2O + Taurodeoxycholate <=> Taurine + Deoxycholate | cytosol | 3.5.1.24 | FNEF8-bin_6_._genome_._CDS_._3939 | -
rxn09310_c: thiazole phosphate synthesis | ATP + L-Tyrosine + L-Cysteine + 1-deoxy-D-xylulose5-phosphate => H2O + CO2 + PPi + AMP + L-Alanine + 2 H+ + 4-Methyl-5--2-phosphoethyl-thiazole + 4-Hydroxy-benzylalcohol | cytosol | - | FNEF8-bin_6_._genome_._CDS_._4707 and FNEF8-bin_6_._genome_._CDS_._4708 and FNEF8-bin_6_._genome_._CDS_._3785 | -
rxn03505_c: Methylenediurea aminohydrolase | 2 H2O + 2 H+ + Methylenediurea <=> CO2 + 2 NH3 + N-(Hydroxymethyl)urea | cytosol | 3.5.3.21 | FNEF8-bin_6_._genome_._CDS_._2658 | -
rxn03508_c: N-(Aminomethyl)urea aminohydrolase | H2O + N-(Aminomethyl)urea <=> NH3 + N-(Hydroxymethyl)urea | cytosol | 3.5.3.21 | FNEF8-bin_6_._genome_._CDS_._2658 | -
rxn05250_c: FACOAL160(ISO) | ATP + CoA + fa6 => PPi + AMP + fa6coa | cytosol | 6.2.1.3 | FNEF8-bin_6_._genome_._CDS_._4484 or FNEF8-bin_6_._genome_._CDS_._4520 or FNEF8-bin_6_._genome_._CDS_._4498 or FNEF8-bin_6_._genome_._CDS_._3977 | -
rxn10219_c: isohexadecanoyl-1-acylglycerol-3-phosphate O-acyltransferase | fa6coa + 1-isohexadecanoyl-sn-glycerol 3-phosphate => CoA + H+ + 1,2-diisohexadecanoyl-sn-glycerol 3-phosphate | cytosol | 2.3.1.51 | FNEF8-bin_6_._genome_._CDS_._3575 | -
rxn10225_c: isohexadecanoyl-phosphatidate cytidylyltransferase | CTP + 1,2-diisohexadecanoyl-sn-glycerol 3-phosphate <=> PPi + H+ + CDP-1,2-diisohexadecanoylglycerol | cytosol | 2.7.7.41 | FNEF8-bin_6_._genome_._CDS_._3750 | -
rxn10231_c: isohexadecanoyl-CDPdiacylglycerol-serine O-phosphatidyltransferase | L-Serine + CDP-1,2-diisohexadecanoylglycerol => CMP + 2 H+ + Diisohexadecanoylphosphatidylserine | cytosol | 2.7.8.8 | FNEF8-bin_6_._genome_._CDS_._4374 | -
rxn10237_c: isohexadecanoyl-phosphatidylserine decarboxylase | 2 H+ + Diisohexadecanoylphosphatidylserine <=> CO2 + Diisohexadecanoylphosphatidylethanolamine | cytosol | 4.1.1.65 | FNEF8-bin_6_._genome_._CDS_._4375 | -
rxn10264_c: isohexadecanoyl-CDPdiacylglycerol:sn-glycerol-3-phosphate 3-phosphatidyltransferase | Glycerol-3-phosphate + CDP-1,2-diisohexadecanoylglycerol <=> CMP + Diisohexadecanoylphosphatidylglycerophosphate | cytosol | 2.7.8.5 | FNEF8-bin_6_._genome_._CDS_._3882 | -
rxn10270_c: isohexadecanoyl-Phosphatidylglycerophosphate phosphohydrolase | H2O + Diisohexadecanoylphosphatidylglycerophosphate => Phosphate + H+ + Diisohexadecanoylphosphatidylglycerol | cytosol | 3.1.3.27 | FNEF8-bin_6_._genome_._CDS_._4579 | -
rxn10342_c: isohexadecanoyl-cardiolipin synthase | 2 Diisohexadecanoylphosphatidylglycerol <=> Glycerol + Isohexadecanoylcardiolipin (B. subtilis) | cytosol | - | FNEF8-bin_6_._genome_._CDS_._3695 | -
rxn10336_c: stearoyl-cardiolipin synthase | 2 Phosphatidylglycerol dioctadecanoyl <=> Glycerol + Stearoylcardiolipin (B. subtilis) | cytosol | - | FNEF8-bin_6_._genome_._CDS_._3695 | -
rxn10337_c: isoheptadecanoyl-cardiolipin synthase | 2 Diisoheptadecanoylphosphatidylglycerol <=> Glycerol + Isoheptadecanoylcardiolipin (B. subtilis) | cytosol | - | FNEF8-bin_6_._genome_._CDS_._3695 | -
rxn10338_c: anteisoheptadecanoyl-cardiolipin synthase | 2 Dianteisoheptadecanoylphosphatidylglycerol <=> Glycerol + Anteisoheptadecanoylcardiolipin (B. subtilis) | cytosol | - | FNEF8-bin_6_._genome_._CDS_._3695 | -
rxn10335_c: myristoyl-cardiolipin synthase | 2 Phosphatidylglycerol ditetradecanoyl <=> Glycerol + Myristoylcardiolipin (B. subtilis) | cytosol | - | FNEF8-bin_6_._genome_._CDS_._3695 | -
rxn10340_c: isopentadecanoyl-cardiolipin synthase | 2 Diisopentadecanoylphosphatidylglycerol <=> Glycerol + Isopentadecanoylcardiolipin (B. subtilis) | cytosol | - | FNEF8-bin_6_._genome_._CDS_._3695 | -
rxn10334_c: palmitoyl-cardiolipin synthase | 2 Phosphatidylglycerol dihexadecanoyl <=> Glycerol + Palmitoylcardiolipin (B. subtilis) | cytosol | - | FNEF8-bin_6_._genome_._CDS_._3695 | -
rxn10339_c: isotetradecanoyl-cardiolipin synthase | 2 Diisotetradecanoylphosphatidylglycerol <=> Glycerol + Isotetradecanoylcardiolipin (B. subtilis) | cytosol | - | FNEF8-bin_6_._genome_._CDS_._3695 | -
rxn10341_c: anteisopentadecanoyl-cardiolipin synthase | 2 Dianteisopentadecanoylphosphatidylglycerol <=> Glycerol + Anteisopentadecanoylcardiolipin (B. subtilis) | cytosol | - | FNEF8-bin_6_._genome_._CDS_._3695 | -
rxn10258_c: isohexadecanoyl-Diacylglycerol kinase | ATP + 1,2-Diisohexadecanoyl-sn-glycerol <=> ADP + 1,2-diisohexadecanoyl-sn-glycerol 3-phosphate | cytosol | 2.7.1.107 | FNEF8-bin_6_._genome_._CDS_._3578 | -
rxn10210_c: isohexadecanoyl-glycerol-3-phosphate O-acyltransferase | Glycerol-3-phosphate + fa6coa => CoA + 1-isohexadecanoyl-sn-glycerol 3-phosphate | cytosol | 2.3.1.15 | FNEF8-bin_6_._genome_._CDS_._3901 and FNEF8-bin_6_._genome_._CDS_._4647 | -
rxn05456_c: 14-methyl-pentadecanoyl-ACP:[acyl-carrier-protein] transferase | CoA + H+ + 14-methyl-pentadecanoyl-ACP <=> fa6coa + ACP | cytosol | 2.3.1.0 | FNEF8-bin_6_._genome_._CDS_._3899 | -
rxn05457_c: Acyl carrier protein acetyltransferase | CoA + Myristoyl-ACP <=> Myristoyl-CoA + ACP | cytosol | - | FNEF8-bin_6_._genome_._CDS_._3899 | -
rxn10203_c: myristoyl-glycerol-3-phosphate O-acyltransferase | Glycerol-3-phosphate + Myristoyl-CoA => CoA + 1-tetradecanoyl-sn-glycerol 3-phosphate | cytosol | 2.3.1.15 | FNEF8-bin_6_._genome_._CDS_._3901 and FNEF8-bin_6_._genome_._CDS_._4647 | -
rxn08084_c: 1-tetradecanoyl-sn-glycerol 3-phosphate O-acyltransferase (n-C14:0) | H+ + Myristoyl-ACP + 1-tetradecanoyl-sn-glycerol 3-phosphate => ACP + 1,2-ditetradecanoyl-sn-glycerol 3-phosphate | cytosol | 2.3.1.51 | FNEF8-bin_6_._genome_._CDS_._3575 | -
rxn05459_c: stearyl-ACP:[acyl-carrier-protein] transferase | CoA + Octodecanoyl-ACP <=> strcoa + ACP | cytosol | 2.3.1.3 | FNEF8-bin_6_._genome_._CDS_._3899 | -
rxn10213_c: stearoyl-1-acylglycerol-3-phosphate O-acyltransferase | H+ + strcoa + 1-octadecanoyl-sn-glycerol 3-phosphate => CoA + 1,2-dioctadecanoyl-sn-glycerol 3-phosphate | cytosol | 2.3.1.51 | FNEF8-bin_6_._genome_._CDS_._3575 | -
rxn08311_c: CDP-diacylglycerol synthetase (n-C18:0) | CTP + 1,2-dioctadecanoyl-sn-glycerol 3-phosphate <=> PPi + H+ + CDP-1,2-dioctadecanoylglycerol | cytosol | 2.7.7.41 | FNEF8-bin_6_._genome_._CDS_._3750 | -
rxn09210_c: Phosphatidylserine syntase (n-C18:0) | L-Serine + CDP-1,2-dioctadecanoylglycerol => CMP + 2 H+ + phosphatidylserine dioctadecanoyl | cytosol | 2.7.8.8 | FNEF8-bin_6_._genome_._CDS_._4374 | -
rxn09202_c: Phosphatidylserine decarboxylase (n-C18:0) | 2 H+ + phosphatidylserine dioctadecanoyl <=> CO2 + phosphatidylethanolamine dioctadecanoyl | cytosol | 4.1.1.65 | FNEF8-bin_6_._genome_._CDS_._4375 | -
rxn09113_c: Phosphatidylglycerol synthase (n-C18:0) | Glycerol-3-phosphate + CDP-1,2-dioctadecanoylglycerol <=> CMP + Phosphatidylglycerophosphate dioctadecanoyl | cytosol | 2.7.8.5 | FNEF8-bin_6_._genome_._CDS_._3882 | -
rxn09106_c: phosphatidylglycerol phosphate phosphatase (n-C18:0) | H2O + Phosphatidylglycerophosphate dioctadecanoyl => Phosphate + H+ + Phosphatidylglycerol dioctadecanoyl | cytosol | 3.1.3.27 | FNEF8-bin_6_._genome_._CDS_._4579 | -
rxn08299_c: diacylglycerol kinase (n-C18:0) | ATP + 1,2-Diacyl-sn-glycerol dioctadecanoyl <=> ADP + 1,2-dioctadecanoyl-sn-glycerol 3-phosphate | cytosol | 2.7.1.107 | FNEF8-bin_6_._genome_._CDS_._3578 | -
rxn05453_c: 13-methyl-tetra-decanoyl-ACP:[acyl-carrier-protein] transferase | CoA + H+ + 13-methyl-tetra-decanoyl-ACP <=> fa3coa + ACP | cytosol | 2.3.1.0 | FNEF8-bin_6_._genome_._CDS_._3899 | -
rxn10208_c: isopentadecanoyl-glycerol-3-phosphate O-acyltransferase | Glycerol-3-phosphate + fa3coa => CoA + 1-isopentadecanoyl-sn-glycerol 3-phosphate | cytosol | 2.3.1.15 | FNEF8-bin_6_._genome_._CDS_._4647 and FNEF8-bin_6_._genome_._CDS_._3901 | -
rxn10217_c: isopentadecanoyl-1-acylglycerol-3-phosphate O-acyltransferase | fa3coa + 1-isopentadecanoyl-sn-glycerol 3-phosphate => CoA + H+ + 1,2-diisopentadecanoyl-sn-glycerol 3-phosphate | cytosol | 2.3.1.51 | FNEF8-bin_6_._genome_._CDS_._3575 | -
rxn10256_c: isopentadecanoyl-Diacylglycerol kinase | ATP + 1,2-Diisopentadecanoyl-sn-glycerol <=> ADP + 1,2-diisopentadecanoyl-sn-glycerol 3-phosphate | cytosol | 2.7.1.107 | FNEF8-bin_6_._genome_._CDS_._3578 | -
rxn10223_c: isopentadecanoyl-phosphatidate cytidylyltransferase | CTP + 1,2-diisopentadecanoyl-sn-glycerol 3-phosphate <=> PPi + H+ + CDP-1,2-diisopentadecanoylglycerol | cytosol | 2.7.7.41 | FNEF8-bin_6_._genome_._CDS_._3750 | -
rxn10262_c: isopentadecanoyl-CDPdiacylglycerol:sn-glycerol-3-phosphate 3-phosphatidyltransferase | Glycerol-3-phosphate + CDP-1,2-diisopentadecanoylglycerol <=> CMP + Diisopentadecanoylphosphatidylglycerophosphate | cytosol | 2.7.8.5 | FNEF8-bin_6_._genome_._CDS_._3882 | -
rxn10268_c: isopentadecanoyl-Phosphatidylglycerophosphate phosphohydrolase | H2O + Diisopentadecanoylphosphatidylglycerophosphate => Phosphate + H+ + Diisopentadecanoylphosphatidylglycerol | cytosol | 3.1.3.27 | FNEF8-bin_6_._genome_._CDS_._4579 | -
rxn10229_c: isopentadecanoyl-CDPdiacylglycerol-serine O-phosphatidyltransferase | L-Serine + CDP-1,2-diisopentadecanoylglycerol => CMP + 2 H+ + Diisopentadecanoylphosphatidylserine | cytosol | 2.7.8.8 | FNEF8-bin_6_._genome_._CDS_._4374 | -
rxn10235_c: isopentadecanoyl-phosphatidylserine decarboxylase | 2 H+ + Diisopentadecanoylphosphatidylserine <=> CO2 + Diisopentadecanoylphosphatidylethanolamine | cytosol | 4.1.1.65 | FNEF8-bin_6_._genome_._CDS_._4375 | -
rxn05358_c: 2-methylbutanoyl-CoA:[acyl-carrier-protein] transferase | 2-Methylbutyryl-CoA + ACP <=> CoA + 2-methylbutyryl-ACP | cytosol | 2.3.1.0 | FNEF8-bin_6_._genome_._CDS_._3899 | -
rxn05359_c: 4-methyl-3-oxo-hexanoyl-ACP:malonyl-[acyl-carrier-protein] C-acyltransferase (decarboxylating) | H+ + Malonyl-acyl-carrierprotein- + 2-methylbutyryl-ACP => CO2 + ACP + 4-methyl-3-oxo-hexanoyl-ACP | cytosol | 2.3.1.0 | FNEF8-bin_6_._genome_._CDS_._3896 and FNEF8-bin_6_._genome_._CDS_._3900 | -
rxn05408_c: 2-methylpropionyl-CoA:[acyl-carrier-protein] transferase | Isobutyryl-CoA + ACP <=> CoA + isobutyryl-ACP | cytosol | 2.3.1.0 | FNEF8-bin_6_._genome_._CDS_._3899 | -
rxn05409_c: 2-methylpropionyl-ACP:malonyl-[acyl-carrier-protein] C-acyltransferase (decarboxylating) | H+ + Malonyl-acyl-carrierprotein- + isobutyryl-ACP => CO2 + ACP + 4-methyl-3-oxo-pentanoyl-ACP | cytosol | 2.3.1.0 | FNEF8-bin_6_._genome_._CDS_._3900 and FNEF8-bin_6_._genome_._CDS_._3896 | -
rxn05452_c: 14-methyl-hexa-decanoyl-ACP:[acyl-carrier-protein] transferase | CoA + H+ + 14-methyl-hexa-decanoyl-ACP <=> fa12coa + ACP | cytosol | 2.3.1.0 | FNEF8-bin_6_._genome_._CDS_._3899 | -
rxn10215_c: anteisoheptadecanoyl-1-acylglycerol-3-phosphate O-acyltransferase | fa12coa + 1-anteisoheptadecanoyl-sn-glycerol 3-phosphate => CoA + H+ + 1,2-dianteisoheptadecanoyl-sn-glycerol 3-phosphate | cytosol | 2.3.1.51 | FNEF8-bin_6_._genome_._CDS_._3575 | -
rxn10254_c: anteisoheptadecanoyl-Diacylglycerol kinase | ATP + 1,2-Dianteisoheptadecanoyl-sn-glycerol <=> ADP + 1,2-dianteisoheptadecanoyl-sn-glycerol 3-phosphate | cytosol | 2.7.1.107 | FNEF8-bin_6_._genome_._CDS_._3578 | -
rxn10221_c: anteisoheptadecanoyl-phosphatidate cytidylyltransferase | CTP + 1,2-dianteisoheptadecanoyl-sn-glycerol 3-phosphate <=> PPi + H+ + CDP-1,2-dianteisoheptadecanoylglycerol | cytosol | 2.7.7.41 | FNEF8-bin_6_._genome_._CDS_._3750 | -
rxn10227_c: anteisoheptadecanoyl-CDPdiacylglycerol-serine O-phosphatidyltransferase | L-Serine + CDP-1,2-dianteisoheptadecanoylglycerol => CMP + 2 H+ + Dianteisoheptadecanoylphosphatidylserine | cytosol | 2.7.8.8 | FNEF8-bin_6_._genome_._CDS_._4374 | -
rxn10233_c: anteisoheptadecanoyl-phosphatidylserine decarboxylase | 2 H+ + Dianteisoheptadecanoylphosphatidylserine <=> CO2 + Dianteisoheptadecanoylphosphatidylethanolamine | cytosol | 4.1.1.65 | FNEF8-bin_6_._genome_._CDS_._4375 | -
rxn10260_c: anteisoheptadecanoyl-CDPdiacylglycerol:sn-glycerol-3-phosphate 3-phosphatidyltransferase | Glycerol-3-phosphate + CDP-1,2-dianteisoheptadecanoylglycerol <=> CMP + Dianteisoheptadecanoylphosphatidylglycerophosphate | cytosol | 2.7.8.5 | FNEF8-bin_6_._genome_._CDS_._3882 | -
rxn10266_c: anteisoheptadecanoyl-Phosphatidylglycerophosphate phosphohydrolase | H2O + Dianteisoheptadecanoylphosphatidylglycerophosphate => Phosphate + H+ + Dianteisoheptadecanoylphosphatidylglycerol | cytosol | 3.1.3.27 | FNEF8-bin_6_._genome_._CDS_._4579 | -
rxn10206_c: anteisoheptadecanoyl-glycerol-3-phosphate O-acyltransferase | Glycerol-3-phosphate + fa12coa => CoA + 1-anteisoheptadecanoyl-sn-glycerol 3-phosphate | cytosol | 2.3.1.15 | FNEF8-bin_6_._genome_._CDS_._3901 and FNEF8-bin_6_._genome_._CDS_._4647 | -
rxn05451_c: 12-methyl-tetra-decanoyl-ACP:[acyl-carrier-protein] transferase | CoA + H+ + 12-methyl-tetra-decanoyl-ACP <=> fa4coa + ACP | cytosol | 2.3.1.0 | FNEF8-bin_6_._genome_._CDS_._3899 | -
rxn10209_c: anteisopentadecanoyl-glycerol-3-phosphate O-acyltransferase | Glycerol-3-phosphate + fa4coa => CoA + 1-anteisopentadecanoyl-sn-glycerol 3-phosphate | cytosol | 2.3.1.15 | FNEF8-bin_6_._genome_._CDS_._4647 and FNEF8-bin_6_._genome_._CDS_._3901 | -
rxn10218_c: anteisopentadecanoyl-1-acylglycerol-3-phosphate O-acyltransferase | fa4coa + 1-anteisopentadecanoyl-sn-glycerol 3-phosphate => CoA + H+ + 1,2-dianteisopentadecanoyl-sn-glycerol 3-phosphate | cytosol | 2.3.1.51 | FNEF8-bin_6_._genome_._CDS_._3575 | -
rxn10224_c: anteisopentadecanoyl-phosphatidate cytidylyltransferase | CTP + 1,2-dianteisopentadecanoyl-sn-glycerol 3-phosphate <=> PPi + H+ + CDP-1,2-dianteisopentadecanoylglycerol | cytosol | 2.7.7.41 | FNEF8-bin_6_._genome_._CDS_._3750 | -
rxn10230_c: anteisopentadecanoyl-CDPdiacylglycerol-serine O-phosphatidyltransferase | L-Serine + CDP-1,2-dianteisopentadecanoylglycerol => CMP + 2 H+ + Dianteisopentadecanoylphosphatidylserine | cytosol | 2.7.8.8 | FNEF8-bin_6_._genome_._CDS_._4374 | -
rxn10236_c: anteisopentadecanoyl-phosphatidylserine decarboxylase | 2 H+ + Dianteisopentadecanoylphosphatidylserine <=> CO2 + Dianteisopentadecanoylphosphatidylethanolamine | cytosol | 4.1.1.65 | FNEF8-bin_6_._genome_._CDS_._4375 | -
rxn10263_c: anteisopentadecanoyl-CDPdiacylglycerol:sn-glycerol-3-phosphate 3-phosphatidyltransferase | Glycerol-3-phosphate + CDP-1,2-dianteisopentadecanoylglycerol <=> CMP + Dianteisopentadecanoylphosphatidylglycerophosphate | cytosol | 2.7.8.5 | FNEF8-bin_6_._genome_._CDS_._3882 | -
rxn10269_c: anteisopentadecanoyl-Phosphatidylglycerophosphate phosphohydrolase | H2O + Dianteisopentadecanoylphosphatidylglycerophosphate => Phosphate + H+ + Dianteisopentadecanoylphosphatidylglycerol | cytosol | 3.1.3.27 | FNEF8-bin_6_._genome_._CDS_._4579 | -
rxn10257_c: anteisopentadecanoyl-Diacylglycerol kinase | ATP + 1,2-Dianteisopentadecanoyl-sn-glycerol <=> ADP + 1,2-dianteisopentadecanoyl-sn-glycerol 3-phosphate | cytosol | 2.7.1.107 | FNEF8-bin_6_._genome_._CDS_._3578 | -
rxn05455_c: 12-methyl-tridecanoyl-ACP:[acyl-carrier-protein] transferase | CoA + H+ + 12-methyl-tridecanoyl-ACP <=> fa1coa + ACP | cytosol | 2.3.1.0 | FNEF8-bin_6_._genome_._CDS_._3899 | -
rxn10216_c: isotetradecanoyl-1-acylglycerol-3-phosphate O-acyltransferase | fa1coa + 1-isotetradecanoyl-sn-glycerol 3-phosphate => CoA + H+ + 1,2-diisotetradecanoyl-sn-glycerol 3-phosphate | cytosol | 2.3.1.51 | FNEF8-bin_6_._genome_._CDS_._3575 | -
rxn10222_c: isotetradecanoyl-phosphatidate cytidylyltransferase | CTP + 1,2-diisotetradecanoyl-sn-glycerol 3-phosphate <=> PPi + H+ + CDP-1,2-diisotetradecanoylglycerol | cytosol | 2.7.7.41 | FNEF8-bin_6_._genome_._CDS_._3750 | -
rxn10228_c: isotetradecanoyl-CDPdiacylglycerol-serine O-phosphatidyltransferase | L-Serine + CDP-1,2-diisotetradecanoylglycerol => CMP + 2 H+ + Diisotetradecanoylphosphatidylserine | cytosol | 2.7.8.8 | FNEF8-bin_6_._genome_._CDS_._4374 | -
rxn10234_c: isotetradecanoyl-phosphatidylserine decarboxylase | 2 H+ + Diisotetradecanoylphosphatidylserine <=> CO2 + Diisotetradecanoylphosphatidylethanolamine | cytosol | 4.1.1.65 | FNEF8-bin_6_._genome_._CDS_._4375 | -
rxn10261_c: isotetradecanoyl-CDPdiacylglycerol:sn-glycerol-3-phosphate 3-phosphatidyltransferase | Glycerol-3-phosphate + CDP-1,2-diisotetradecanoylglycerol <=> CMP + Diisotetradecanoylphosphatidylglycerophosphate | cytosol | 2.7.8.5 | FNEF8-bin_6_._genome_._CDS_._3882 | -
rxn10267_c: isotetradecanoyl-Phosphatidylglycerophosphate phosphohydrolase | H2O + Diisotetradecanoylphosphatidylglycerophosphate => Phosphate + H+ + Diisotetradecanoylphosphatidylglycerol | cytosol | 3.1.3.27 | FNEF8-bin_6_._genome_._CDS_._4579 | -
rxn10255_c: isotetradecanoyl-Diacylglycerol kinase | ATP + 1,2-Diisotetradecanoyl-sn-glycerol <=> ADP + 1,2-diisotetradecanoyl-sn-glycerol 3-phosphate | cytosol | 2.7.1.107 | FNEF8-bin_6_._genome_._CDS_._3578 | -
rxn10207_c: isotetradecanoyl-glycerol-3-phosphate O-acyltransferase | Glycerol-3-phosphate + fa1coa => CoA + 1-isotetradecanoyl-sn-glycerol 3-phosphate | cytosol | 2.3.1.15 | FNEF8-bin_6_._genome_._CDS_._4647 and FNEF8-bin_6_._genome_._CDS_._3901 | -
rxn05454_c: 15-methyl-hexa-decanoyl-ACP:[acyl-carrier-protein] transferase | CoA + H+ + 15-methyl-hexa-decanoyl-ACP <=> fa11coa + ACP | cytosol | 2.3.1.0 | FNEF8-bin_6_._genome_._CDS_._3899 | -
rxn10205_c: isoheptadecanoyl-glycerol-3-phosphate O-acyltransferase | Glycerol-3-phosphate + fa11coa => CoA + 1-isoheptadecanoyl-sn-glycerol 3-phosphate | cytosol | 2.3.1.15 | FNEF8-bin_6_._genome_._CDS_._4647 and FNEF8-bin_6_._genome_._CDS_._3901 | -
rxn10214_c: isoheptadecanoyl-1-acylglycerol-3-phosphate O-acyltransferase | fa11coa + 1-isoheptadecanoyl-sn-glycerol 3-phosphate => CoA + H+ + 1,2-diisoheptadecanoyl-sn-glycerol 3-phosphate | cytosol | 2.3.1.51 | FNEF8-bin_6_._genome_._CDS_._3575 | -
rxn10253_c: isoheptadecanoyl-Diacylglycerol kinase | ATP + 1,2-Diisoheptadecanoyl-sn-glycerol <=> ADP + 1,2-diisoheptadecanoyl-sn-glycerol 3-phosphate | cytosol | 2.7.1.107 | FNEF8-bin_6_._genome_._CDS_._3578 | -
rxn10220_c: isoheptadecanoyl-phosphatidate cytidylyltransferase | CTP + 1,2-diisoheptadecanoyl-sn-glycerol 3-phosphate <=> PPi + H+ + CDP-1,2-diisoheptadecanoylglycerol | cytosol | 2.7.7.41 | FNEF8-bin_6_._genome_._CDS_._3750 | -
rxn10226_c: isoheptadecanoyl-CDPdiacylglycerol-serine O-phosphatidyltransferase | L-Serine + CDP-1,2-diisoheptadecanoylglycerol => CMP + 2 H+ + Diisoheptadecanoylphosphatidylserine | cytosol | 2.7.8.8 | FNEF8-bin_6_._genome_._CDS_._4374 | -
rxn10232_c: isoheptadecanoyl-phosphatidylserine decarboxylase | 2 H+ + Diisoheptadecanoylphosphatidylserine <=> CO2 + Diisoheptadecanoylphosphatidylethanolamine | cytosol | 4.1.1.65 | FNEF8-bin_6_._genome_._CDS_._4375 | -
rxn10259_c: isoheptadecanoyl-CDPdiacylglycerol:sn-glycerol-3-phosphate 3-phosphatidyltransferase | Glycerol-3-phosphate + CDP-1,2-diisoheptadecanoylglycerol <=> CMP + Diisoheptadecanoylphosphatidylglycerophosphate | cytosol | 2.7.8.5 | FNEF8-bin_6_._genome_._CDS_._3882 | -
rxn10265_c: isoheptadecanoyl-Phosphatidylglycerophosphate phosphohydrolase | H2O + Diisoheptadecanoylphosphatidylglycerophosphate => Phosphate + H+ + Diisoheptadecanoylphosphatidylglycerol | cytosol | 3.1.3.27 | FNEF8-bin_6_._genome_._CDS_._4579 | -
rxn05383_c: 3-methylbutanoyl-CoA:[acyl-carrier-protein] transferase | Isovaleryl-CoA + ACP <=> CoA + isovaleryl-ACP | cytosol | 2.3.1.0 | FNEF8-bin_6_._genome_._CDS_._3899 | -
rxn05384_c: 3-methylbutanoyl-ACP:malonyl-[acyl-carrier-protein] C-acyltransferase (decarboxylating) | H+ + Malonyl-acyl-carrierprotein- + isovaleryl-ACP => CO2 + ACP + 5-methyl-3-oxo-hexanoyl-ACP | cytosol | 2.3.1.0 | FNEF8-bin_6_._genome_._CDS_._3900 and FNEF8-bin_6_._genome_._CDS_._3896 | -
rxn05385_c: 5-methyl-3-oxo-hexanoyl-ACP:NADP+ oxidoreductase | NADPH + H+ + 5-methyl-3-oxo-hexanoyl-ACP <=> NADP + 5-methyl-3-hydroxy-hexanoyl-ACP | cytosol | 1.1.1.0 | FNEF8-bin_6_._genome_._CDS_._3262 or FNEF8-bin_6_._genome_._CDS_._3898 or FNEF8-bin_6_._genome_._CDS_._4570 or FNEF8-bin_6_._genome_._CDS_._3414 | -
rxn05410_c: 4-methyl-3-oxo-pentanoyl-ACP:NADP+ oxidoreductase | NADPH + H+ + 4-methyl-3-oxo-pentanoyl-ACP <=> NADP + 4-methyl-3-hydroxy-pentanoyl-ACP | cytosol | 1.1.1.0 | FNEF8-bin_6_._genome_._CDS_._3262 or FNEF8-bin_6_._genome_._CDS_._3898 or FNEF8-bin_6_._genome_._CDS_._4570 or FNEF8-bin_6_._genome_._CDS_._3414 | -
rxn05360_c: 4-methyl-3-oxo-hexanoyl-ACP:NADP+ oxidoreductase | NADPH + H+ + 4-methyl-3-oxo-hexanoyl-ACP <=> NADP + 4-methyl-3-hydroxy-hexanoyl-ACP | cytosol | 1.1.1.0 | FNEF8-bin_6_._genome_._CDS_._3262 or FNEF8-bin_6_._genome_._CDS_._3414 or FNEF8-bin_6_._genome_._CDS_._4570 or FNEF8-bin_6_._genome_._CDS_._3898 | -
rxn08307_c: CDP-diacylglycerol synthetase (n-C14:0) | CTP + 1,2-ditetradecanoyl-sn-glycerol 3-phosphate <=> PPi + H+ + CDP-1,2-ditetradecanoylglycerol | cytosol | 2.7.7.41 | FNEF8-bin_6_._genome_._CDS_._3750 | -
rxn09206_c: Phosphatidylserine syntase (n-C14:0) | L-Serine + CDP-1,2-ditetradecanoylglycerol => CMP + 2 H+ + phosphatidylserine ditetradecanoyl | cytosol | 2.7.8.8 | FNEF8-bin_6_._genome_._CDS_._4374 | -
rxn09198_c: Phosphatidylserine decarboxylase (n-C14:0) | 2 H+ + phosphatidylserine ditetradecanoyl <=> CO2 + phosphatidylethanolamine ditetradecanoyl | cytosol | 4.1.1.65 | FNEF8-bin_6_._genome_._CDS_._4375 | -
rxn09109_c: Phosphatidylglycerol synthase (n-C14:0) | Glycerol-3-phosphate + CDP-1,2-ditetradecanoylglycerol <=> CMP + Phosphatidylglycerophosphate ditetradecanoyl | cytosol | 2.7.8.5 | FNEF8-bin_6_._genome_._CDS_._3882 | -
rxn09102_c: phosphatidylglycerol phosphate phosphatase (n-C14:0) | H2O + Phosphatidylglycerophosphate ditetradecanoyl => Phosphate + H+ + Phosphatidylglycerol ditetradecanoyl | cytosol | 3.1.3.27 | FNEF8-bin_6_._genome_._CDS_._4579 | -
rxn08295_c: diacylglycerol kinase (n-C14:0) | ATP + 1,2-Diacyl-sn-glycerol ditetradecanoyl <=> ADP + 1,2-ditetradecanoyl-sn-glycerol 3-phosphate | cytosol | 2.7.1.107 | FNEF8-bin_6_._genome_._CDS_._3578 | -
rxn10212_c: myristoyl-1-acylglycerol-3-phosphate O-acyltransferase | H+ + Myristoyl-CoA + 1-tetradecanoyl-sn-glycerol 3-phosphate => CoA + 1,2-ditetradecanoyl-sn-glycerol 3-phosphate | cytosol | 2.3.1.51 | FNEF8-bin_6_._genome_._CDS_._3575 | -
rxn08797_c: Lysophospholipase L1 (2-acylglycerophosphotidate, n-C14:0) (periplasm) | H2O + 1-tetradecanoyl-sn-glycerol 3-phosphate <=> H+ + Glycerol-3-phosphate + Myristic acid | cytosol | 3.1.1.5 | FNEF8-bin_6_._genome_._CDS_._3988 or FNEF8-bin_6_._genome_._CDS_._3021 or FNEF8-bin_6_._genome_._CDS_._2442 | -
rxn08817_c: Lysophospholipase L2 (2-acylglycerophosphotidate, n-C12:0) | H2O + 2-dodecanoyl-sn-glycerol 3-phosphate <=> 2 H+ + Glycerol-3-phosphate + ddca | cytosol | 3.1.1.5 | FNEF8-bin_6_._genome_._CDS_._3021 or FNEF8-bin_6_._genome_._CDS_._2442 or FNEF8-bin_6_._genome_._CDS_._3988 | -
rxn08796_c: Lysophospholipase L1 (2-acylglycerophosphotidate, n-C12:0) (periplasm) | H2O + 1-dodecanoyl-sn-glycerol 3-phosphate <=> H+ + Glycerol-3-phosphate + ddca | cytosol | 3.1.1.5 | FNEF8-bin_6_._genome_._CDS_._3988 or FNEF8-bin_6_._genome_._CDS_._3021 or FNEF8-bin_6_._genome_._CDS_._2442 | -
rxn08823_c: Lysophospholipase L2 (2-acylglycerophosphotidate, n-C18:1) | H2O + 2-octadec-11-enoyl-sn-glycerol 3-phosphate <=> 2 H+ + Glycerol-3-phosphate + octadecenoate | cytosol | 3.1.1.5 | FNEF8-bin_6_._genome_._CDS_._3988 or FNEF8-bin_6_._genome_._CDS_._2442 or FNEF8-bin_6_._genome_._CDS_._3021 | -
rxn08802_c: Lysophospholipase L1 (2-acylglycerophosphotidate, n-C18:1) (periplasm) | H2O + 1-octadec-11-enoyl-sn-glycerol 3-phosphate <=> 2 H+ + Glycerol-3-phosphate + octadecenoate | cytosol | 3.1.1.5 | FNEF8-bin_6_._genome_._CDS_._2442 or FNEF8-bin_6_._genome_._CDS_._3021 or FNEF8-bin_6_._genome_._CDS_._3988 | -
rxn08799_c: Lysophospholipase L1 (2-acylglycerophosphotidate, n-C16:0) (periplasm) | H2O + 1-hexadecanoyl-sn-glycerol 3-phosphate <=> 2 H+ + Glycerol-3-phosphate + Palmitate | cytosol | 3.1.1.5 | FNEF8-bin_6_._genome_._CDS_._3021 or FNEF8-bin_6_._genome_._CDS_._2442 or FNEF8-bin_6_._genome_._CDS_._3988 | -
rxn08551_c: glycerol-3-phosphate acyltransferase (C18:0) | Glycerol-3-phosphate + Octadecanoyl-ACP => ACP + 1-octadecanoyl-sn-glycerol 3-phosphate | cytosol | 2.3.1.15 | FNEF8-bin_6_._genome_._CDS_._3901 and FNEF8-bin_6_._genome_._CDS_._4647 | -
rxn08801_c: Lysophospholipase L1 (2-acylglycerophosphotidate, n-C18:0) (periplasm) | H2O + 1-octadecanoyl-sn-glycerol 3-phosphate <=> H+ + Glycerol-3-phosphate + ocdca | cytosol | 3.1.1.5 | FNEF8-bin_6_._genome_._CDS_._3988 or FNEF8-bin_6_._genome_._CDS_._3021 or FNEF8-bin_6_._genome_._CDS_._2442 | -
rxn09111_c: Phosphatidylglycerol synthase (n-C16:0) | Glycerol-3-phosphate + CDP-1,2-dihexadecanoylglycerol <=> CMP + Phosphatidylglycerophosphate dihexadecanoyl | cytosol | 2.7.8.5 | FNEF8-bin_6_._genome_._CDS_._3882 | -
rxn09104_c: phosphatidylglycerol phosphate phosphatase (n-C16:0) | H2O + Phosphatidylglycerophosphate dihexadecanoyl => Phosphate + H+ + Phosphatidylglycerol dihexadecanoyl | cytosol | 3.1.3.27 | FNEF8-bin_6_._genome_._CDS_._4579 | -
rxn09114_c: Phosphatidylglycerol synthase (n-C18:1) | Glycerol-3-phosphate + CDP-1,2-dioctadec-11-enoylglycerol <=> CMP + Phosphatidylglycerophosphate dioctadec-11-enoyl | cytosol | 2.7.8.5 | FNEF8-bin_6_._genome_._CDS_._3882 | -
rxn09107_c: phosphatidylglycerol phosphate phosphatase (n-C18:1) | H2O + Phosphatidylglycerophosphate dioctadec-11-enoyl => Phosphate + H+ + Phosphatidylglycerol dioctadec-11-enoyl | cytosol | 3.1.3.27 | FNEF8-bin_6_._genome_._CDS_._4579 | -
rxn08822_c: Lysophospholipase L2 (2-acylglycerophosphotidate, n-C18:0) | H2O + 2-octadecanoyl-sn-glycerol 3-phosphate <=> 2 H+ + Glycerol-3-phosphate + ocdca | cytosol | 3.1.1.5 | FNEF8-bin_6_._genome_._CDS_._3988 or FNEF8-bin_6_._genome_._CDS_._3021 or FNEF8-bin_6_._genome_._CDS_._2442 | -